One subsystem of eciSM966 (ecModels, model), a genome-scale metabolic model of an organism that the file does not name: 20 reactions and 8 genes.

reaction | equation | compartment | EC | gene rule | PMID
Butanoyl-CoA:oxygen 2-oxidoreductase | butanoyl-CoA + FAD + H+ => crotonoyl-CoA + FADH2 | cytoplasm | 1.3.3.6, 1.3.99.3, 1.3.99.- | ACAD11 or POX1 | -
(S)-3-Hydroxybutanoyl-CoA hydro-lyase (reversible) (No1) | crotonoyl-CoA + H2O + 7.1592e-07 prot_W0TJE4 => (S)-3-hydroxybutanoyl-CoA | cytoplasm | - | FOX2 | -
(S)-3-Hydroxybutanoyl-CoA:NAD+ oxidoreductase (arm) | (S)-3-hydroxybutanoyl-CoA + NAD => pmet_r_0183 | cytoplasm | - | FOX2 or KLMA_30357 | -
(S)-3-Hydroxybutanoyl-CoA:NAD+ oxidoreductase (No1) | pmet_r_0183 + 7.1592e-07 prot_W0TJE4 => acetoacetyl-CoA + H+ + NADH | cytoplasm | - | FOX2 | -
Acetyl-CoA:acetyl-CoA C-acetyltransferase (reversible) (No1) | acetoacetyl-CoA + CoA + 5.5556e-11 prot_W0THR7 => 2 acetyl-CoA | cytoplasm | - | ERG10 | -
Acetyl-CoA:acetyl-CoA C-acetyltransferase (No1) | 2 acetyl-CoA + 3.0864e-07 prot_W0THR7 => acetoacetyl-CoA + CoA | cytoplasm | - | ERG10 | -
(S)-3-Hydroxybutanoyl-CoA:NAD+ oxidoreductase (reversible) (arm) | acetoacetyl-CoA + H+ + NADH => pmet_r_0183_REV | cytoplasm | - | FOX2 or KLMA_30357 | -
(S)-3-Hydroxybutanoyl-CoA:NAD+ oxidoreductase (reversible) (No1) | 7.1592e-07 prot_W0TJE4 + pmet_r_0183_REV => (S)-3-hydroxybutanoyl-CoA + NAD | cytoplasm | - | FOX2 | -
(S)-3-Hydroxybutanoyl-CoA hydro-lyase (No1) | (S)-3-hydroxybutanoyl-CoA + 7.1592e-07 prot_W0TJE4 => crotonoyl-CoA + H2O | cytoplasm | - | FOX2 | -
(S)-3-Hydroxybutanoyl-CoA:NAD+ oxidoreductase (reversible) (No2) | 2.3641e-06 prot_W0T7P9 + pmet_r_0183_REV => (S)-3-hydroxybutanoyl-CoA + NAD | cytoplasm | - | KLMA_30357 | -
(S)-3-Hydroxybutanoyl-CoA:NAD+ oxidoreductase (No2) | pmet_r_0183 + 1.8519e-05 prot_W0T7P9 => acetoacetyl-CoA + H+ + NADH | cytoplasm | - | KLMA_30357 | -
Octanoyl-CoA:oxygen 2-oxidoreductase | FAD + H+ + octanoyl-CoA => FADH2 + trans-oct-2-enoyl-CoA | cytoplasm | 1.3.3.6, 1.3.99.3, 1.3.99.13, 1.3.99.- | ACAD11 or POX1 | -
Lauroyl-CoA:(acceptor) 2,3-oxidoreductase | FAD + H+ + lauroyl-CoA => FADH2 + trans-dodec-2-enoyl-CoA | cytoplasm | 1.3.3.6, 1.3.99.3, 1.3.99.13, 1.3.99.- | ACAD11 or POX1 | -
Tetradecanoyl-CoA:(acceptor) 2,3-oxidoreductase | FAD + H+ + myristoyl-CoA => FADH2 + trans-tetradec-2-enoyl-CoA | cytoplasm | 1.3.3.6, 1.3.99.3, 1.3.99.13, 1.3.99.- | ACAD11 or POX1 | -
Hexanoyl-CoA:(acceptor) 2,3-oxidoreductase | FAD + H+ + hexanoyl-CoA => FADH2 + trans-hex-2-enoyl-CoA | cytoplasm | 1.3.3.6, 1.3.99.3, 1.3.99.13, 1.3.99.- | ACAD11 or POX1 | -
Decanoyl-CoA:(acceptor) 2,3-oxidoreductase | decanoyl-CoA + FAD + H+ => FADH2 + trans-dec-2-enoyl-CoA | cytoplasm | 1.3.3.6, 1.3.99.3, 1.3.99.13, 1.3.99.- | ACAD11 or POX1 | -
Palmitoyl-CoA:oxygen 2-oxidoreductase | FAD + H+ + palmitoyl-CoA => FADH2 + hexadec-2-enoyl-CoA | cytoplasm | 1.3.3.6, 1.3.99.3, 1.3.99.13, 1.3.99.- | ACAD11 or POX1 | -
Palmitate:CoA ligase (AMP-forming) | ATP + CoA + palmitate => AMP + diphosphate + palmitoyl-CoA | cytoplasm | 6.2.1.3 | FAA1 or FAA2 | -
Palmitaldehyde:NAD+ oxidoreductase | H2O + hexadecanal + NAD => 2 H+ + NADH + palmitate | cytoplasm | 1.2.1.48 | HFD1 | -
Palmitaldehyde:NAD+ oxidoreductase (reversible) | 2 H+ + NADH + palmitate => H2O + hexadecanal + NAD | cytoplasm | 1.2.1.48 | HFD1 | -

Subsystem: Fatty acid metabolism